A KEGG organism pathway
Organism: Sulfurospirillum halorespirans (Prokaryotes > Bacteria > Campylobacterota > Sulfurospirillum) (part 1 of 6)
Derived from the reference map by orthology, which does not show that the pathway is active here.

## Reaction sequence 1
Step 1: Acetyl-[acyl-carrier protein] + Malonyl-[acyl-carrier protein] <=> Acetoacetyl-[acp]. Acetyl-[acyl-carrier protein] + Malonyl-[acyl-carrier protein] <=> Acetoacetyl-[acp] + CO2 + Acyl-carrier protein (R04355, EC 2.3.1.179, 2.3.1.41). Catalysed by 3-oxoacyl-[acyl-carrier-protein] synthase I: SHALO_2724; 3-oxoacyl-[acyl-carrier-protein] synthase II: SHALO_2275.
Step 2: Acetoacetyl-[acp] <=> (3R)-3-Hydroxybutanoyl-[acyl-carrier protein]. (3R)-3-Hydroxybutanoyl-[acyl-carrier protein] + NADP+ <=> Acetoacetyl-[acp] + NADPH + H+ (R04533, EC 1.1.1.100). Catalysed by 3-oxoacyl-[acyl-carrier protein] reductase: SHALO_2277, SHALO_2714.
Step 3: (3R)-3-Hydroxybutanoyl-[acyl-carrier protein] <=> But-2-enoyl-[acyl-carrier protein]. (3R)-3-Hydroxybutanoyl-[acyl-carrier protein] <=> But-2-enoyl-[acyl-carrier protein] + H2O (R04428, EC 4.2.1.59). Catalysed by 3-hydroxyacyl-[acyl-carrier-protein] dehydratase: SHALO_0230, SHALO_2710.
Step 4: But-2-enoyl-[acyl-carrier protein] <=> Butyryl-[acp]. Butyryl-[acp] + NAD+ <=> But-2-enoyl-[acyl-carrier protein] + NADH + H+ (R04429, EC 1.3.1.9). Catalysed by enoyl-[acyl-carrier protein] reductase I: SHALO_0574. Alternatively: Butyryl-[acp] + NADP+ <=> But-2-enoyl-[acyl-carrier protein] + NADPH + H+ (R04430, EC 1.3.1.10). Catalysed by enoyl-[acyl-carrier protein] reductase I: SHALO_0574.
Step 5: Butyryl-[acp] + Malonyl-[acyl-carrier protein] <=> 3-Oxohexanoyl-[acp]. Butyryl-[acp] + Malonyl-[acyl-carrier protein] <=> 3-Oxohexanoyl-[acp] + CO2 + Acyl-carrier protein (R04952, EC 2.3.1.179, 2.3.1.41). Catalysed by 3-oxoacyl-[acyl-carrier-protein] synthase I: SHALO_2724; 3-oxoacyl-[acyl-carrier-protein] synthase II: SHALO_2275.
Step 6: 3-Oxohexanoyl-[acp] <=> (3R)-3-Hydroxyhexanoyl-[acyl-carrier protein]. (3R)-3-Hydroxyhexanoyl-[acyl-carrier protein] + NADP+ <=> 3-Oxohexanoyl-[acp] + NADPH + H+ (R04953, EC 1.1.1.100). Catalysed by 3-oxoacyl-[acyl-carrier protein] reductase: SHALO_2277, SHALO_2714.
Step 7: (3R)-3-Hydroxyhexanoyl-[acyl-carrier protein] <=> trans-Hex-2-enoyl-[acp]. (3R)-3-Hydroxyhexanoyl-[acyl-carrier protein] <=> trans-Hex-2-enoyl-[acp] + H2O (R04954, EC 4.2.1.59). Catalysed by 3-hydroxyacyl-[acyl-carrier-protein] dehydratase: SHALO_0230, SHALO_2710.
Step 8: trans-Hex-2-enoyl-[acp] <=> Hexanoyl-[acp]. Hexanoyl-[acp] + NAD+ <=> trans-Hex-2-enoyl-[acp] + NADH + H+ (R04955, EC 1.3.1.9). Catalysed by enoyl-[acyl-carrier protein] reductase I: SHALO_0574. Alternatively: Hexanoyl-[acp] + NADP+ <=> trans-Hex-2-enoyl-[acp] + NADPH + H+ (R04956, EC 1.3.1.10). Catalysed by enoyl-[acyl-carrier protein] reductase I: SHALO_0574.
Step 9: Hexanoyl-[acp] + Malonyl-[acyl-carrier protein] <=> 3-Oxooctanoyl-[acp]. Hexanoyl-[acp] + Malonyl-[acyl-carrier protein] <=> 3-Oxooctanoyl-[acp] + CO2 + Acyl-carrier protein (R04957, EC 2.3.1.179, 2.3.1.41). Catalysed by 3-oxoacyl-[acyl-carrier-protein] synthase I: SHALO_2724; 3-oxoacyl-[acyl-carrier-protein] synthase II: SHALO_2275.
Step 10: 3-Oxooctanoyl-[acp] <=> (3R)-3-Hydroxyoctanoyl-[acyl-carrier protein]. (3R)-3-Hydroxyoctanoyl-[acyl-carrier protein] + NADP+ <=> 3-Oxooctanoyl-[acp] + NADPH + H+ (R04536, EC 1.1.1.100). Catalysed by 3-oxoacyl-[acyl-carrier protein] reductase: SHALO_2277, SHALO_2714.
Step 11: (3R)-3-Hydroxyoctanoyl-[acyl-carrier protein] <=> trans-Oct-2-enoyl-[acp]. (3R)-3-Hydroxyoctanoyl-[acyl-carrier protein] <=> trans-Oct-2-enoyl-[acp] + H2O (R04537, EC 4.2.1.59). Catalysed by 3-hydroxyacyl-[acyl-carrier-protein] dehydratase: SHALO_0230, SHALO_2710.
Step 12: trans-Oct-2-enoyl-[acp] <=> Octanoyl-[acp]. Octanoyl-[acp] + NAD+ <=> trans-Oct-2-enoyl-[acp] + NADH + H+ (R04958, EC 1.3.1.9). Catalysed by enoyl-[acyl-carrier protein] reductase I: SHALO_0574. Alternatively: Octanoyl-[acp] + NADP+ <=> trans-Oct-2-enoyl-[acp] + NADPH + H+ (R04959, EC 1.3.1.10). Catalysed by enoyl-[acyl-carrier protein] reductase I: SHALO_0574.
Step 13: Octanoyl-[acp] + Malonyl-[acyl-carrier protein] <=> 3-Oxodecanoyl-[acp]. Octanoyl-[acp] + Malonyl-[acyl-carrier protein] <=> 3-Oxodecanoyl-[acp] + CO2 + Acyl-carrier protein (R04960, EC 2.3.1.179, 2.3.1.41). Catalysed by 3-oxoacyl-[acyl-carrier-protein] synthase I: SHALO_2724; 3-oxoacyl-[acyl-carrier-protein] synthase II: SHALO_2275.
Step 14: 3-Oxodecanoyl-[acp] <=> (3R)-3-Hydroxydecanoyl-[acyl-carrier protein]. (3R)-3-Hydroxydecanoyl-[acyl-carrier protein] + NADP+ <=> 3-Oxodecanoyl-[acp] + NADPH (R04534, EC 1.1.1.100). Catalysed by 3-oxoacyl-[acyl-carrier protein] reductase: SHALO_2277, SHALO_2714.
Step 15: (3R)-3-Hydroxydecanoyl-[acyl-carrier protein] <=> trans-Dec-2-enoyl-[acp]. (3R)-3-Hydroxydecanoyl-[acyl-carrier protein] <=> trans-Dec-2-enoyl-[acp] + H2O (R04535, EC 4.2.1.59). Catalysed by 3-hydroxyacyl-[acyl-carrier-protein] dehydratase: SHALO_0230, SHALO_2710.
Step 16: trans-Dec-2-enoyl-[acp] <=> Decanoyl-[acp]. Decanoyl-[acp] + NAD+ <=> trans-Dec-2-enoyl-[acp] + NADH + H+ (R04961, EC 1.3.1.9). Catalysed by enoyl-[acyl-carrier protein] reductase I: SHALO_0574. Alternatively: Decanoyl-[acp] + NADP+ <=> trans-Dec-2-enoyl-[acp] + NADPH + H+ (R04962, EC 1.3.1.10). Catalysed by enoyl-[acyl-carrier protein] reductase I: SHALO_0574.
Step 17: Decanoyl-[acp] + Malonyl-[acyl-carrier protein] <=> 3-Oxododecanoyl-[acp]. Decanoyl-[acp] + Malonyl-[acyl-carrier protein] <=> 3-Oxododecanoyl-[acp] + CO2 + Acyl-carrier protein (R04963, EC 2.3.1.179, 2.3.1.41). Catalysed by 3-oxoacyl-[acyl-carrier-protein] synthase I: SHALO_2724; 3-oxoacyl-[acyl-carrier-protein] synthase II: SHALO_2275.
Step 18: 3-Oxododecanoyl-[acp] <=> (3R)-3-Hydroxydodecanoyl-[acyl-carrier protein]. (3R)-3-Hydroxydodecanoyl-[acyl-carrier protein] + NADP+ <=> 3-Oxododecanoyl-[acp] + NADPH + H+ (R04964, EC 1.1.1.100). Catalysed by 3-oxoacyl-[acyl-carrier protein] reductase: SHALO_2277, SHALO_2714.
Step 19: (3R)-3-Hydroxydodecanoyl-[acyl-carrier protein] <=> trans-Dodec-2-enoyl-[acp]. (3R)-3-Hydroxydodecanoyl-[acyl-carrier protein] <=> trans-Dodec-2-enoyl-[acp] + H2O (R04965, EC 4.2.1.59). Catalysed by 3-hydroxyacyl-[acyl-carrier-protein] dehydratase: SHALO_0230, SHALO_2710.
Step 20: trans-Dodec-2-enoyl-[acp] <=> Dodecanoyl-[acyl-carrier protein]. Dodecanoyl-[acyl-carrier protein] + NAD+ <=> trans-Dodec-2-enoyl-[acp] + NADH + H+ (R04724, EC 1.3.1.9). Catalysed by enoyl-[acyl-carrier protein] reductase I: SHALO_0574. Alternatively: Dodecanoyl-[acyl-carrier protein] + NADP+ <=> trans-Dodec-2-enoyl-[acp] + NADPH + H+ (R04725, EC 1.3.1.10). Catalysed by enoyl-[acyl-carrier protein] reductase I: SHALO_0574.
Step 21: Dodecanoyl-[acyl-carrier protein] + Malonyl-[acyl-carrier protein] <=> 3-Oxotetradecanoyl-[acp]. Dodecanoyl-[acyl-carrier protein] + Malonyl-[acyl-carrier protein] <=> 3-Oxotetradecanoyl-[acp] + CO2 + Acyl-carrier protein (R04726, EC 2.3.1.179, 2.3.1.41). Catalysed by 3-oxoacyl-[acyl-carrier-protein] synthase I: SHALO_2724; 3-oxoacyl-[acyl-carrier-protein] synthase II: SHALO_2275.
Step 22: 3-Oxotetradecanoyl-[acp] <=> (3R)-3-Hydroxytetradecanoyl-[acyl-carrier protein]. (3R)-3-Hydroxytetradecanoyl-[acyl-carrier protein] + NADP+ <=> 3-Oxotetradecanoyl-[acp] + NADPH + H+ (R04566, EC 1.1.1.100). Catalysed by 3-oxoacyl-[acyl-carrier protein] reductase: SHALO_2277, SHALO_2714.
Step 23: (3R)-3-Hydroxytetradecanoyl-[acyl-carrier protein] <=> trans-Tetradec-2-enoyl-[acp]. (3R)-3-Hydroxytetradecanoyl-[acyl-carrier protein] <=> trans-Tetradec-2-enoyl-[acp] + H2O (R04568, EC 4.2.1.59). Catalysed by 3-hydroxyacyl-[acyl-carrier-protein] dehydratase: SHALO_0230, SHALO_2710.
Step 24: trans-Tetradec-2-enoyl-[acp] <=> Tetradecanoyl-[acp]. Tetradecanoyl-[acp] + NAD+ <=> trans-Tetradec-2-enoyl-[acp] + NADH + H+ (R04966, EC 1.3.1.9). Catalysed by enoyl-[acyl-carrier protein] reductase I: SHALO_0574. Alternatively: Tetradecanoyl-[acp] + NADP+ <=> trans-Tetradec-2-enoyl-[acp] + NADPH + H+ (R04967, EC 1.3.1.10). Catalysed by enoyl-[acyl-carrier protein] reductase I: SHALO_0574.
Step 25: Tetradecanoyl-[acp] + Malonyl-[acyl-carrier protein] <=> 3-Oxohexadecanoyl-[acp]. Tetradecanoyl-[acp] + Malonyl-[acyl-carrier protein] <=> 3-Oxohexadecanoyl-[acp] + CO2 + Acyl-carrier protein (R04968, EC 2.3.1.179, 2.3.1.41). Catalysed by 3-oxoacyl-[acyl-carrier-protein] synthase I: SHALO_2724; 3-oxoacyl-[acyl-carrier-protein] synthase II: SHALO_2275.
Step 26: 3-Oxohexadecanoyl-[acp] <=> (3R)-3-Hydroxypalmitoyl-[acyl-carrier protein]. (3R)-3-Hydroxypalmitoyl-[acyl-carrier protein] + NADP+ <=> 3-Oxohexadecanoyl-[acp] + NADPH + H+ (R04543, EC 1.1.1.100). Catalysed by 3-oxoacyl-[acyl-carrier protein] reductase: SHALO_2277, SHALO_2714.
Step 27: (3R)-3-Hydroxypalmitoyl-[acyl-carrier protein] <=> trans-Hexadec-2-enoyl-[acp]. (3R)-3-Hydroxypalmitoyl-[acyl-carrier protein] <=> trans-Hexadec-2-enoyl-[acp] + H2O (R04544, EC 4.2.1.59). Catalysed by 3-hydroxyacyl-[acyl-carrier-protein] dehydratase: SHALO_0230, SHALO_2710.
Step 28: trans-Hexadec-2-enoyl-[acp] <=> Hexadecanoyl-[acp]. Hexadecanoyl-[acp] + NAD+ <=> trans-Hexadec-2-enoyl-[acp] + NADH + H+ (R04969, EC 1.3.1.9). Catalysed by enoyl-[acyl-carrier protein] reductase I: SHALO_0574. Alternatively: Hexadecanoyl-[acp] + NADP+ <=> trans-Hexadec-2-enoyl-[acp] + NADPH + H+ (R04970, EC 1.3.1.10). Catalysed by enoyl-[acyl-carrier protein] reductase I: SHALO_0574.

## Reaction sequence 2
Step 1: Uroporphyrinogen III <=> Precorrin 2. 2 S-Adenosyl-L-methionine + Uroporphyrinogen III <=> 2 S-Adenosyl-L-homocysteine + Precorrin 2 (R03194, EC 2.1.1.107). Catalysed by uroporphyrin-III C-methyltransferase / precorrin-2 dehydrogenase / sirohydrochlorin ferrochelatase: SHALO_2858; uroporphyrinogen III methyltransferase / synthase: SHALO_1527.
Step 2: Precorrin 2 <=> Sirohydrochlorin. Precorrin 2 + NAD+ <=> Sirohydrochlorin + NADH + H+ (R03947, EC 1.3.1.76). Catalysed by uroporphyrin-III C-methyltransferase / precorrin-2 dehydrogenase / sirohydrochlorin ferrochelatase: SHALO_2858; precorrin-2 dehydrogenase: SHALO_1532.
Step 3: Sirohydrochlorin <=> Cobalt-sirohydrochlorin. Sirohydrochlorin + Cobalt ion <=> Cobalt-sirohydrochlorin + 2 H+ (R05807, EC 4.99.1.3). Catalysed by sirohydrochlorin cobaltochelatase: SHALO_1515.
Step 4: Cobalt-sirohydrochlorin <=> Cobalt-factor III. Cobalt-sirohydrochlorin + S-Adenosyl-L-methionine <=> Cobalt-factor III + S-Adenosyl-L-homocysteine (R05808, EC 2.1.1.151). Catalysed by precorrin-2/cobalt-factor-2 C20-methyltransferase: SHALO_1523.
Step 5: Cobalt-factor III <=> Cobalt-precorrin 4. S-Adenosyl-L-methionine + Cobalt-factor III + Reduced acceptor <=> S-Adenosyl-L-homocysteine + Cobalt-precorrin 4 + Acceptor (R11580, EC 2.1.1.272). Catalysed by precorrin-3B C17-methyltransferase / cobalt-factor III methyltransferase: SHALO_1526.
Step 6: Cobalt-precorrin 4 <=> Cobalt-precorrin 5A. Cobalt-precorrin 4 + S-Adenosyl-L-methionine <=> Cobalt-precorrin 5A + S-Adenosyl-L-homocysteine (R05810, EC 2.1.1.271). Catalysed by precorrin-4/cobalt-precorrin-4 C11-methyltransferase: SHALO_1524.
Step 7: Cobalt-precorrin 5A <=> Cobalt-precorrin 5B. Cobalt-precorrin 5A + H2O <=> Cobalt-precorrin 5B + Acetaldehyde (R07772, EC 3.7.1.12). Catalysed by cobalt-precorrin 5A hydrolase: SHALO_1525.
Step 8: Cobalt-precorrin 5B <=> Cobalt-precorrin 6. Cobalt-precorrin 5B + S-Adenosyl-L-methionine <=> Cobalt-precorrin 6 + S-Adenosyl-L-homocysteine (R07773, EC 2.1.1.195). Catalysed by cobalt-precorrin-5B (C1)-methyltransferase: SHALO_1520.
Step 9: Cobalt-precorrin 6 <=> Cobalt-dihydro-precorrin 6. Cobalt-precorrin 6 + NADH + H+ <=> Cobalt-dihydro-precorrin 6 + NAD+ (R05812, EC 1.3.1.106). Catalysed by precorrin-6A/cobalt-precorrin-6A reductase: SHALO_1528.
Step 10: Cobalt-dihydro-precorrin 6 <=> Cobalt-precorrin 7. Cobalt-dihydro-precorrin 6 + S-Adenosyl-L-methionine <=> Cobalt-precorrin 7 + S-Adenosyl-L-homocysteine + CO2 (R07774, EC 2.1.1.196). Catalysed by cobalt-precorrin-6B (C15)-methyltransferase: SHALO_1522.
Step 11: Cobalt-precorrin 7 <=> Cobalt-precorrin 8. Cobalt-precorrin 7 + S-Adenosyl-L-methionine <=> Cobalt-precorrin 8 + S-Adenosyl-L-homocysteine (R07775, EC 2.1.1.289). Catalysed by cobalt-precorrin-7 (C5)-methyltransferase: SHALO_1521.
Step 12: Cobalt-precorrin 8 <=> Cobyrinate (R05814, EC 5.4.99.60). Catalysed by precorrin-8X/cobalt-precorrin-8 methylmutase: SHALO_1519.
Step 13: Cobyrinate <=> Cob(II)yrinate a,c diamide. Cobyrinate + 2 L-Glutamine + 2 ATP + 2 H2O <=> Cob(II)yrinate a,c diamide + 2 L-Glutamate + 2 ADP + 2 Orthophosphate (R05815, EC 6.3.5.11). Catalysed by cobyrinic acid a,c-diamide synthase: SHALO_1530.

## Reaction sequence 3
Step 1: Pyruvate <=> (S)-2-Acetolactate. (S)-2-Acetolactate + CO2 <=> 2 Pyruvate (R00226, EC 2.2.1.6). Catalysed by acetolactate synthase I/II/III large subunit: SHALO_1601, SHALO_2225; acetolactate synthase I/III small subunit: SHALO_1602.
Step 2: (S)-2-Acetolactate <=> 3-Hydroxy-3-methyl-2-oxobutanoic acid (R05071, EC 1.1.1.86). Catalysed by ketol-acid reductoisomerase: SHALO_1125.
Step 3: 3-Hydroxy-3-methyl-2-oxobutanoic acid => (R)-2,3-Dihydroxy-3-methylbutanoate. (R)-2,3-Dihydroxy-3-methylbutanoate + NADP+ <=> 3-Hydroxy-3-methyl-2-oxobutanoic acid + NADPH + H+ (R04440, EC 1.1.1.86). Catalysed by ketol-acid reductoisomerase: SHALO_1125.
Alternative to steps 2-3: (S)-2-Acetolactate => (R)-2,3-Dihydroxy-3-methylbutanoate. (R)-2,3-Dihydroxy-3-methylbutanoate + NADP+ <=> (S)-2-Acetolactate + NADPH + H+ (R04439, EC 1.1.1.86). Catalysed by ketol-acid reductoisomerase: SHALO_1125.
Step 4: (R)-2,3-Dihydroxy-3-methylbutanoate <=> 3-Methyl-2-oxobutanoic acid. (R)-2,3-Dihydroxy-3-methylbutanoate <=> 3-Methyl-2-oxobutanoic acid + H2O (R04441, EC 4.2.1.9). Catalysed by dihydroxy-acid dehydratase: SHALO_0084.
Step 5: 3-Methyl-2-oxobutanoic acid <=> L-Valine. L-Valine + 2-Oxoglutarate <=> 3-Methyl-2-oxobutanoic acid + L-Glutamate (R01214, EC 2.6.1.42). Catalysed by branched-chain amino acid aminotransferase: SHALO_0225.
Step 6: New starting compound: 2-Oxobutanoate <=> (S)-2-Aceto-2-hydroxybutanoate. Pyruvate + 2-Oxobutanoate <=> (S)-2-Aceto-2-hydroxybutanoate + CO2 (R08648, EC 2.2.1.6). Catalysed by acetolactate synthase I/II/III large subunit: SHALO_1601, SHALO_2225; acetolactate synthase I/III small subunit: SHALO_1602.
Step 7: (S)-2-Aceto-2-hydroxybutanoate <=> (R)-3-Hydroxy-3-methyl-2-oxopentanoate (R05069, EC 1.1.1.86). Catalysed by ketol-acid reductoisomerase: SHALO_1125.
Step 8: (R)-3-Hydroxy-3-methyl-2-oxopentanoate => (R)-2,3-Dihydroxy-3-methylpentanoate. (R)-2,3-Dihydroxy-3-methylpentanoate + NADP+ <=> (R)-3-Hydroxy-3-methyl-2-oxopentanoate + NADPH + H+ (R05068, EC 1.1.1.86). Catalysed by ketol-acid reductoisomerase: SHALO_1125.
Step 9: (R)-2,3-Dihydroxy-3-methylpentanoate <=> (S)-3-Methyl-2-oxopentanoic acid. (R)-2,3-Dihydroxy-3-methylpentanoate <=> (S)-3-Methyl-2-oxopentanoic acid + H2O (R05070, EC 4.2.1.9). Catalysed by dihydroxy-acid dehydratase: SHALO_0084.
Step 10: (S)-3-Methyl-2-oxopentanoic acid <=> L-Isoleucine. L-Isoleucine + 2-Oxoglutarate <=> (S)-3-Methyl-2-oxopentanoic acid + L-Glutamate (R02199, EC 2.6.1.42). Catalysed by branched-chain amino acid aminotransferase: SHALO_0225.

## Reaction sequence 4
Step 1: 5-Phospho-alpha-D-ribose 1-diphosphate <=> 1-(5-Phospho-D-ribosyl)-ATP. 1-(5-Phospho-D-ribosyl)-ATP + Diphosphate <=> ATP + 5-Phospho-alpha-D-ribose 1-diphosphate (R01071, EC 2.4.2.17). Catalysed by ATP phosphoribosyltransferase: SHALO_0756.
Step 2: 1-(5-Phospho-D-ribosyl)-ATP <=> Phosphoribosyl-AMP. 1-(5-Phospho-D-ribosyl)-ATP + H2O <=> Phosphoribosyl-AMP + Diphosphate (R04035, EC 3.6.1.31). Catalysed by phosphoribosyl-AMP cyclohydrolase / phosphoribosyl-ATP pyrophosphohydrolase: SHALO_0223.
Step 3: Phosphoribosyl-AMP <=> 5-(5-Phospho-D-ribosylaminoformimino)-1-(5-phosphoribosyl)-imidazole-4-carboxamide. Phosphoribosyl-AMP + H2O <=> 5-(5-Phospho-D-ribosylaminoformimino)-1-(5-phosphoribosyl)-imidazole-4-carboxamide (R04037, EC 3.5.4.19). Catalysed by phosphoribosyl-AMP cyclohydrolase / phosphoribosyl-ATP pyrophosphohydrolase: SHALO_0223.
Step 4: 5-(5-Phospho-D-ribosylaminoformimino)-1-(5-phosphoribosyl)-imidazole-4-carboxamide <=> N-(5'-Phospho-D-1'-ribulosylformimino)-5-amino-1-(5''-phospho-D-ribosyl)-4-imidazolecarboxamide (R04640, EC 5.3.1.16). Catalysed by phosphoribosylformimino-5-aminoimidazole carboxamide ribotide isomerase: SHALO_2207.
Step 5: N-(5'-Phospho-D-1'-ribulosylformimino)-5-amino-1-(5''-phospho-D-ribosyl)-4-imidazolecarboxamide <=> D-erythro-1-(Imidazol-4-yl)glycerol 3-phosphate. N-(5'-Phospho-D-1'-ribulosylformimino)-5-amino-1-(5''-phospho-D-ribosyl)-4-imidazolecarboxamide + L-Glutamine <=> D-erythro-1-(Imidazol-4-yl)glycerol 3-phosphate + 1-(5'-Phosphoribosyl)-5-amino-4-imidazolecarboxamide + L-Glutamate (R04558, EC 4.3.2.10). Catalysed by imidazole glycerol-phosphate synthase subunit HisF: SHALO_0104; imidazole glycerol-phosphate synthase subunit HisH: SHALO_2208.
Step 6: D-erythro-1-(Imidazol-4-yl)glycerol 3-phosphate <=> 3-(Imidazol-4-yl)-2-oxopropyl phosphate. D-erythro-1-(Imidazol-4-yl)glycerol 3-phosphate <=> 3-(Imidazol-4-yl)-2-oxopropyl phosphate + H2O (R03457, EC 4.2.1.19). Catalysed by imidazoleglycerol-phosphate dehydratase: SHALO_0867.
Step 7: 3-(Imidazol-4-yl)-2-oxopropyl phosphate <=> L-Histidinol phosphate. L-Histidinol phosphate + 2-Oxoglutarate <=> 3-(Imidazol-4-yl)-2-oxopropyl phosphate + L-Glutamate (R03243, EC 2.6.1.9). Catalysed by histidinol-phosphate aminotransferase: SHALO_0258.
Step 8: L-Histidinol phosphate <=> L-Histidinol. L-Histidinol phosphate + H2O <=> L-Histidinol + Orthophosphate (R03013, EC 3.1.3.15). Catalysed by histidinol-phosphatase (PHP family): SHALO_2044.
Step 9: L-Histidinol <=> L-Histidinal. L-Histidinol + NAD+ <=> L-Histidinal + NADH + H+ (R03012, EC 1.1.1.23). Catalysed by histidinol dehydrogenase: SHALO_1692.
Step 10: L-Histidinal <=> L-Histidine. L-Histidinal + H2O + NAD+ <=> L-Histidine + NADH + H+ (R01163, EC 1.1.1.23). Catalysed by histidinol dehydrogenase: SHALO_1692.

## Reaction sequence 5
Step 1: L-Aspartate <=> 4-Phospho-L-aspartate. ATP + L-Aspartate <=> ADP + 4-Phospho-L-aspartate (R00480, EC 2.7.2.4). Catalysed by aspartate kinase: SHALO_1733.
Step 2: 4-Phospho-L-aspartate <=> L-Aspartate 4-semialdehyde. L-Aspartate 4-semialdehyde + Orthophosphate + NADP+ <=> 4-Phospho-L-aspartate + NADPH + H+ (R02291, EC 1.2.1.11). Catalysed by aspartate-semialdehyde dehydrogenase: SHALO_0401.
Step 3: L-Aspartate 4-semialdehyde <=> (2S,4S)-4-Hydroxy-2,3,4,5-tetrahydrodipicolinate. L-Aspartate 4-semialdehyde + Pyruvate <=> (2S,4S)-4-Hydroxy-2,3,4,5-tetrahydrodipicolinate + H2O (R10147, EC 4.3.3.7). Catalysed by 4-hydroxy-tetrahydrodipicolinate synthase: SHALO_1440.
Step 4: (2S,4S)-4-Hydroxy-2,3,4,5-tetrahydrodipicolinate <=> 2,3,4,5-Tetrahydrodipicolinate. 2,3,4,5-Tetrahydrodipicolinate + NAD+ + H2O <=> (2S,4S)-4-Hydroxy-2,3,4,5-tetrahydrodipicolinate + NADH + H+ (R04198, EC 1.17.1.8). Catalysed by 4-hydroxy-tetrahydrodipicolinate reductase: SHALO_0218. Alternatively: 2,3,4,5-Tetrahydrodipicolinate + NADP+ + H2O <=> (2S,4S)-4-Hydroxy-2,3,4,5-tetrahydrodipicolinate + NADPH + H+ (R04199, EC 1.17.1.8). Catalysed by 4-hydroxy-tetrahydrodipicolinate reductase: SHALO_0218.
Step 5: 2,3,4,5-Tetrahydrodipicolinate <=> N-Succinyl-2-L-amino-6-oxoheptanedioate. Succinyl-CoA + 2,3,4,5-Tetrahydrodipicolinate + H2O <=> CoA + N-Succinyl-2-L-amino-6-oxoheptanedioate (R04365, EC 2.3.1.117). Catalysed by 2,3,4,5-tetrahydropyridine-2,6-dicarboxylate N-succinyltransferase: SHALO_2150.
Step 6: N-Succinyl-2-L-amino-6-oxoheptanedioate <=> N-Succinyl-LL-2,6-diaminoheptanedioate. N-Succinyl-LL-2,6-diaminoheptanedioate + 2-Oxoglutarate <=> N-Succinyl-2-L-amino-6-oxoheptanedioate + L-Glutamate (R04475, EC 2.6.1.17). Catalysed by acetylornithine/N-succinyldiaminopimelate aminotransferase: SHALO_1137.
Step 7: N-Succinyl-LL-2,6-diaminoheptanedioate <=> LL-2,6-Diaminoheptanedioate. N-Succinyl-LL-2,6-diaminoheptanedioate + H2O <=> Succinate + LL-2,6-Diaminoheptanedioate (R02734, EC 3.5.1.18). Catalysed by succinyl-diaminopimelate desuccinylase: SHALO_0660.
Step 8: LL-2,6-Diaminoheptanedioate <=> meso-2,6-Diaminoheptanedioate (R02735, EC 5.1.1.7). Catalysed by diaminopimelate epimerase: SHALO_0115.
Step 9: meso-2,6-Diaminoheptanedioate <=> L-Lysine. meso-2,6-Diaminoheptanedioate <=> L-Lysine + CO2 (R00451, EC 4.1.1.20). Catalysed by diaminopimelate decarboxylase: SHALO_0256.

## Reaction sequence 6
Step 1: L-Glutamate <=> L-Glutamyl-tRNA(Glu). tRNA(Glu) + L-Glutamate + ATP <=> L-Glutamyl-tRNA(Glu) + Diphosphate + AMP (R05578, EC 6.1.1.17). Catalysed by glutamyl-tRNA synthetase: SHALO_0885, SHALO_2896.
Step 2: L-Glutamyl-tRNA(Glu) <=> (S)-4-Amino-5-oxopentanoate. L-Glutamyl-tRNA(Glu) + NADPH + H+ <=> (S)-4-Amino-5-oxopentanoate + tRNA(Glu) + NADP+ (R04109, EC 1.2.1.70). Catalysed by glutamyl-tRNA reductase: SHALO_1680.
Step 3: (S)-4-Amino-5-oxopentanoate <=> 5-Aminolevulinate. 5-Aminolevulinate <=> (S)-4-Amino-5-oxopentanoate (R02272, EC 5.4.3.8). Catalysed by glutamate-1-semialdehyde 2,1-aminomutase: SHALO_1105.
Step 4: 5-Aminolevulinate <=> Porphobilinogen. 2 5-Aminolevulinate <=> Porphobilinogen + 2 H2O (R00036, EC 4.2.1.24). Catalysed by porphobilinogen synthase: SHALO_0526.
Step 5: Porphobilinogen <=> Hydroxymethylbilane. 4 Porphobilinogen + H2O <=> Hydroxymethylbilane + 4 Ammonia (R00084, EC 2.5.1.61). Catalysed by hydroxymethylbilane synthase: SHALO_1676.
Step 6: Hydroxymethylbilane <=> Uroporphyrinogen III. Hydroxymethylbilane <=> Uroporphyrinogen III + H2O (R03165, EC 4.2.1.75). Catalysed by uroporphyrinogen-III synthase: SHALO_0767; uroporphyrinogen III methyltransferase / synthase: SHALO_1527.
Step 7: Uroporphyrinogen III <=> Coproporphyrinogen III. Uroporphyrinogen III <=> Coproporphyrinogen III + 4 CO2 (R03197, EC 4.1.1.37). Catalysed by uroporphyrinogen decarboxylase: SHALO_0403.
Step 8: Coproporphyrinogen III <=> Protoporphyrinogen IX. Coproporphyrinogen III + 2 S-Adenosyl-L-methionine <=> Protoporphyrinogen IX + 2 CO2 + 2 L-Methionine + 2 5'-Deoxyadenosine (R06895, EC 1.3.98.3). Catalysed by oxygen-independent coproporphyrinogen III oxidase: SHALO_0529.
Step 9: Protoporphyrinogen IX <=> Protoporphyrin. Protoporphyrinogen IX + 3 Acceptor <=> Protoporphyrin + 3 Reduced acceptor (R12605, EC 1.3.99.-). Catalysed by protoporphyrinogen IX oxidase: SHALO_0606, SHALO_0821, SHALO_1666.
Step 10: Protoporphyrin <=> Heme. Protoporphyrin + Fe2+ <=> Heme + 2 H+ (R00310, EC 4.98.1.1). Catalysed by protoporphyrin/coproporphyrin ferrochelatase: SHALO_2064.

## Reaction sequence 7
Step 1: ADP <=> dADP. dADP + Thioredoxin disulfide + H2O <=> Thioredoxin + ADP (R02017, EC 1.17.4.1). Catalysed by ribonucleoside-diphosphate reductase alpha chain: SHALO_0098; ribonucleoside-diphosphate reductase beta chain: SHALO_0093.
Step 2: dADP <=> dATP. ATP + dADP <=> ADP + dATP (R01137, EC 2.7.4.6). Catalysed by nucleoside-diphosphate kinase: SHALO_0270.
Step 3: New starting compound: GDP <=> dGDP. dGDP + Thioredoxin disulfide + H2O <=> GDP + Thioredoxin (R02019, EC 1.17.4.1). Catalysed by ribonucleoside-diphosphate reductase alpha chain: SHALO_0098; ribonucleoside-diphosphate reductase beta chain: SHALO_0093.
Step 4: dGDP <=> dGTP. ATP + dGDP <=> ADP + dGTP (R01857, EC 2.7.4.6). Catalysed by nucleoside-diphosphate kinase: SHALO_0270.
Step 5: New starting compound: CDP <=> dCDP. dCDP + Thioredoxin disulfide + H2O <=> Thioredoxin + CDP (R02024, EC 1.17.4.1). Catalysed by ribonucleoside-diphosphate reductase alpha chain: SHALO_0098; ribonucleoside-diphosphate reductase beta chain: SHALO_0093.
Step 6: dCDP <=> dCTP. ATP + dCDP <=> ADP + dCTP (R02326, EC 2.7.4.6). Catalysed by nucleoside-diphosphate kinase: SHALO_0270.
Step 7: New starting compound: UDP <=> dUDP. dUDP + Thioredoxin disulfide + H2O <=> Thioredoxin + UDP (R02018, EC 1.17.4.1). Catalysed by ribonucleoside-diphosphate reductase alpha chain: SHALO_0098; ribonucleoside-diphosphate reductase beta chain: SHALO_0093.
Step 8: dUDP <=> dUTP. ATP + dUDP <=> ADP + dUTP (R02331, EC 2.7.4.6). Catalysed by nucleoside-diphosphate kinase: SHALO_0270.

## Reaction sequence 8
Step 1: Oxaloacetate <=> Phosphoenolpyruvate. ATP + Oxaloacetate <=> ADP + Phosphoenolpyruvate + CO2 (R00341, EC 4.1.1.49). Catalysed by phosphoenolpyruvate carboxykinase (ATP): SHALO_0795.
Step 2: Phosphoenolpyruvate <=> 2-Phospho-D-glycerate. 2-Phospho-D-glycerate <=> Phosphoenolpyruvate + H2O (R00658, EC 4.2.1.11). Catalysed by enolase 1/2/3: SHALO_2934.
Step 3: 2-Phospho-D-glycerate <=> 3-Phospho-D-glycerate (R01518, EC 5.4.2.12). Catalysed by 2,3-bisphosphoglycerate-independent phosphoglycerate mutase: SHALO_2278.
Step 4: 3-Phospho-D-glycerate <=> 3-Phospho-D-glyceroyl phosphate. ATP + 3-Phospho-D-glycerate <=> ADP + 3-Phospho-D-glyceroyl phosphate (R01512, EC 2.7.2.3). Catalysed by phosphoglycerate kinase: SHALO_0572.
Step 5: 3-Phospho-D-glyceroyl phosphate <=> D-Glyceraldehyde 3-phosphate. D-Glyceraldehyde 3-phosphate + Orthophosphate + NAD+ <=> 3-Phospho-D-glyceroyl phosphate + NADH + H+ (R01061, EC 1.2.1.12). Catalysed by glyceraldehyde 3-phosphate dehydrogenase (phosphorylating): SHALO_0571.
Step 6: D-Glyceraldehyde 3-phosphate <=> Glycerone phosphate (R01015, EC 5.3.1.1). Catalysed by triosephosphate isomerase (TIM): SHALO_0573.
Step 7: Glycerone phosphate + D-Glyceraldehyde 3-phosphate <=> D-Fructose 1,6-bisphosphate. D-Fructose 1,6-bisphosphate <=> Glycerone phosphate + D-Glyceraldehyde 3-phosphate (R01068, EC 4.1.2.13). Catalysed by fructose-bisphosphate aldolase, class II: SHALO_1694.
Step 8: D-Fructose 1,6-bisphosphate <=> D-Fructose 6-phosphate. D-Fructose 1,6-bisphosphate + H2O <=> D-Fructose 6-phosphate + Orthophosphate (R00762, EC 3.1.3.11). Catalysed by fructose-1,6-bisphosphatase I: SHALO_0880.

## Reaction sequence 9
Step 1: GTP <=> Formamidopyrimidine nucleoside triphosphate. GTP + H2O <=> Formamidopyrimidine nucleoside triphosphate (R00428, EC 3.5.4.16). Catalysed by GTP cyclohydrolase IA: SHALO_2776; GTP cyclohydrolase I: SHALO_2038.
Step 2: Formamidopyrimidine nucleoside triphosphate <=> 2,5-Diaminopyrimidine nucleoside triphosphate. Formamidopyrimidine nucleoside triphosphate + H2O <=> 2,5-Diaminopyrimidine nucleoside triphosphate + Formate (R05046, EC 3.5.4.16). Catalysed by GTP cyclohydrolase IA: SHALO_2776; GTP cyclohydrolase I: SHALO_2038.
Step 3: 2,5-Diaminopyrimidine nucleoside triphosphate <=> 2,5-Diamino-6-(5'-triphosphoryl-3',4'-trihydroxy-2'-oxopentyl)-amino-4-oxopyrimidine (R05048, EC 3.5.4.16). Catalysed by GTP cyclohydrolase IA: SHALO_2776; GTP cyclohydrolase I: SHALO_2038.
Step 4: 2,5-Diamino-6-(5'-triphosphoryl-3',4'-trihydroxy-2'-oxopentyl)-amino-4-oxopyrimidine <=> 7,8-Dihydroneopterin 3'-triphosphate. 7,8-Dihydroneopterin 3'-triphosphate + H2O <=> 2,5-Diamino-6-(5'-triphosphoryl-3',4'-trihydroxy-2'-oxopentyl)-amino-4-oxopyrimidine (R04639, EC 3.5.4.16). Catalysed by GTP cyclohydrolase IA: SHALO_2776; GTP cyclohydrolase I: SHALO_2038.
Step 5: 7,8-Dihydroneopterin 3'-triphosphate <=> 6-Carboxy-5,6,7,8-tetrahydropterin. 7,8-Dihydroneopterin 3'-triphosphate + H2O <=> 6-Carboxy-5,6,7,8-tetrahydropterin + Acetaldehyde + Triphosphate (R09959, EC 4.1.2.50). Catalysed by 6-pyruvoyltetrahydropterin/6-carboxytetrahydropterin synthase: SHALO_2346.
Step 6: 6-Carboxy-5,6,7,8-tetrahydropterin <=> 7-Carboxy-7-carbaguanine. 6-Carboxy-5,6,7,8-tetrahydropterin <=> 7-Carboxy-7-carbaguanine + Ammonia (R10002, EC 4.3.99.3). Catalysed by 7-carboxy-7-deazaguanine synthase: SHALO_2347.
Step 7: 7-Carboxy-7-carbaguanine <=> 7-Cyano-7-carbaguanine. 2 ATP + Ammonia + 7-Carboxy-7-carbaguanine <=> 2 AMP + 2 Diphosphate + 7-Cyano-7-carbaguanine (R09978, EC 6.3.4.20). Catalysed by 7-cyano-7-deazaguanine synthase: SHALO_2348.
Step 8: 7-Cyano-7-carbaguanine <=> 7-Aminomethyl-7-carbaguanine. 7-Aminomethyl-7-carbaguanine + 2 NADP+ <=> 7-Cyano-7-carbaguanine + 2 NADPH + 2 H+ (R07605, EC 1.7.1.13). Catalysed by 7-cyano-7-deazaguanine reductase: SHALO_0005.

## Reaction sequence 10
Step 1: Phosphoenolpyruvate + D-Erythrose 4-phosphate <=> 2-Dehydro-3-deoxy-D-arabino-heptonate 7-phosphate. Phosphoenolpyruvate + D-Erythrose 4-phosphate + H2O <=> 2-Dehydro-3-deoxy-D-arabino-heptonate 7-phosphate + Orthophosphate (R01826, EC 2.5.1.54). Catalysed by 3-deoxy-7-phosphoheptulonate synthase: SHALO_1575.
Step 2: 2-Dehydro-3-deoxy-D-arabino-heptonate 7-phosphate <=> 3-Dehydroquinate. 2-Dehydro-3-deoxy-D-arabino-heptonate 7-phosphate <=> 3-Dehydroquinate + Orthophosphate (R03083, EC 4.2.3.4). Catalysed by 3-dehydroquinate synthase: SHALO_1646.
Step 3: 3-Dehydroquinate <=> 3-Dehydroshikimate. 3-Dehydroquinate <=> 3-Dehydroshikimate + H2O (R03084, EC 4.2.1.10). Catalysed by 3-dehydroquinate dehydratase II: SHALO_0375.
Step 4: 3-Dehydroshikimate <=> Shikimate. Shikimate + NADP+ <=> 3-Dehydroshikimate + NADPH + H+ (R02413, EC 1.1.1.25). Catalysed by shikimate dehydrogenase: SHALO_0741.
Step 5: Shikimate <=> Shikimate 3-phosphate. ATP + Shikimate <=> ADP + Shikimate 3-phosphate (R02412, EC 2.7.1.71). Catalysed by shikimate kinase: SHALO_2197.
Step 6: Shikimate 3-phosphate <=> 5-O-(1-Carboxyvinyl)-3-phosphoshikimate. Phosphoenolpyruvate + Shikimate 3-phosphate <=> Orthophosphate + 5-O-(1-Carboxyvinyl)-3-phosphoshikimate (R03460, EC 2.5.1.19). Catalysed by 3-phosphoshikimate 1-carboxyvinyltransferase: SHALO_0800.
Step 7: 5-O-(1-Carboxyvinyl)-3-phosphoshikimate <=> Chorismate. 5-O-(1-Carboxyvinyl)-3-phosphoshikimate <=> Chorismate + Orthophosphate (R01714, EC 4.2.3.5). Catalysed by chorismate synthase: SHALO_2451.

## Reaction sequence 11
Step 1: Oxaloacetate + Acetyl-CoA <=> Citrate. Citrate + CoA <=> Acetyl-CoA + H2O + Oxaloacetate (R00351, EC 2.3.3.1, 2.3.3.5). Catalysed by citrate synthase: SHALO_2931; 2-methylcitrate synthase: SHALO_1940.

Name of this pathway: Metabolic pathways - Sulfurospirillum halorespirans
KEGG pathway shal01100
Class: Pathway map
